iCS1224 (zoey-rw/soil_microbe_GEMs): Benzoate degradation
Organism: an organism or community that the file does not name
7 reactions and 9 genes.
The model file names no subsystems; reactions are grouped by the subsystem or pathway that their identifiers have in BiGG, VMH, KEGG or MetaCyc, so a group may be only a fragment of its pathway.

- NADPH + H+ + Acetoacetyl-CoA -> NADP + (S)-3-Hydroxybutyryl-CoA in the cytosol_0. (S)-3-Hydroxybutanoyl-CoA:NADP+ oxidoreductase (EC 1.1.1.157), encoded by RL_RS22285.
- NADPH + O2 + H+ + 4-Hydroxybenzoate -> H2O + NADP + Protocatechuate in the cytosol_0. 4-hydroxybenzoate hydroxylase (EC 1.14.13.2), encoded by RL_RS20155.
- O2 + Protocatechuate -> 2 H+ + 3-Carboxy-cis,cis-muconate in the cytosol_0. protocatechuate 3,4-oxidoreductase (EC 1.13.11.3), encoded by RL_RS30190 and RL_RS30195.
- 4-Carboxymuconolactone <-> H+ + 3-Carboxy-cis,cis-muconate in the cytosol_0. 2-Carboxy-2,5-dihydro-5-oxofuran-2-acetate lyase (decyclizing) (EC 5.5.1.2), encoded by RL_RS30185.
- H+ + 4-Carboxymuconolactone -> CO2 + 3-oxoadipate-enol-lactone in the cytosol_0. 4-Carboxymuconolactone carboxy-lyase (EC 4.1.1.44), encoded by RL_RS30200.
- H2O + 3-oxoadipate-enol-lactone -> H+ + 3-Oxoadipate in the cytosol_0. 4-Carboxymethylbut-3-en-4-olide enol-lactonohydrolase (EC 3.1.1.24), encoded by RL_RS30205.
- Succinyl-CoA + 3-Oxoadipate -> Succinate + 3-Oxoadipyl-CoA in the cytosol_0. Succinyl-CoA:3-oxoadipate CoA-transferase (EC 2.8.3.6), encoded by RL_RS31205 and RL_RS31210.

Genes: RL_RS22285, RL_RS20155, RL_RS30190, RL_RS30195, RL_RS31205, RL_RS31210, RL_RS30205, RL_RS30185, RL_RS30200